# Metabolic pathways - Campylobacter jejuni subsp. jejuni 00-2538 (part 5 of 5)
KEGG pathway cjeu01100
Organism: Campylobacter jejuni subsp. jejuni 00-2538 (Prokaryotes > Bacteria > Campylobacterota > Campylobacter)
Genes are placed on KEGG's reference pathway by orthology. The organism may not use every step.

Further reactions:
L-Serine <=> 5,10-Methylenetetrahydromethanopterin. L-Serine + 5,6,7,8-Tetrahydromethanopterin <=> 5,10-Methylenetetrahydromethanopterin + Glycine + H2O (R09099, EC 2.1.2.1). Catalysed by glycine hydroxymethyltransferase: glyA.
Uroporphyrinogen I <=> Coproporphyrinogen I. Uroporphyrinogen I <=> Coproporphyrinogen I + 4 CO2 (R04972, EC 4.1.1.37). Catalysed by uroporphyrinogen decarboxylase: N565_01248.
Hydroxyproline <=> L-1-Pyrroline-3-hydroxy-5-carboxylate. Hydroxyproline + NAD+ <=> L-1-Pyrroline-3-hydroxy-5-carboxylate + NADH + H+ (R03291, EC 1.5.1.2). Catalysed by pyrroline-5-carboxylate reductase: N565_01088.
Hydroxyproline <=> L-1-Pyrroline-3-hydroxy-5-carboxylate. Hydroxyproline + NADP+ <=> L-1-Pyrroline-3-hydroxy-5-carboxylate + NADPH + H+ (R03293, EC 1.5.1.2). Catalysed by pyrroline-5-carboxylate reductase: N565_01088.
alpha-D-Ribose 1-phosphate <=> D-Ribose 5-phosphate (R01057, EC 5.4.2.2). Catalysed by phosphomannomutase / phosphoglucomutase: N565_01444.
UMP <=> UTP. UTP + H2O <=> UMP + Diphosphate (R00662, EC 3.6.1.-). Catalysed by nucleoside triphosphate pyrophosphatase: N565_00542.
UMP <=> Uridine. UMP + H2O <=> Uridine + Orthophosphate (R00963, EC 3.1.3.5). Catalysed by 5'/3'-nucleotidase: N565_00273.
UMP <=> Uracil. UMP + Diphosphate <=> Uracil + 5-Phospho-alpha-D-ribose 1-diphosphate (R00966, EC 2.4.2.9). Catalysed by uracil phosphoribosyltransferase: N565_01341.
Thiamin diphosphate <=> Thiamin triphosphate. Thiamin diphosphate + ADP <=> Thiamin triphosphate + AMP (R11319, EC 2.7.4.3). Catalysed by adenylate kinase: N565_00673.
Inositol 1-phosphate <=> myo-Inositol. Inositol 1-phosphate + H2O <=> myo-Inositol + Orthophosphate (R01185, EC 3.1.3.25). Catalysed by myo-inositol-1(or 4)-monophosphatase: N565_00120.
2-Polyprenyl-6-methoxy-1,4-benzoquinone <=> 2-Polyprenyl-3-methyl-6-methoxy-1,4-benzoquinone. 2-Polyprenyl-6-methoxy-1,4-benzoquinone + S-Adenosyl-L-methionine <=> 2-Polyprenyl-3-methyl-6-methoxy-1,4-benzoquinone + S-Adenosyl-L-homocysteine (R08774). Catalysed by demethylmenaquinone methyltransferase / 2-methoxy-6-polyprenyl-1,4-benzoquinol methylase: N565_00359.
Links Ubiquinol and Ubiquinone. 2 Ubiquinol + Oxygen + 4 H+ <=> 2 Ubiquinone + 2 H2O + 4 H+ (R11325, EC 7.1.1.7). Catalysed by cytochrome bd ubiquinol oxidase subunit I: N565_00075; cytochrome bd ubiquinol oxidase subunit II: N565_00076.
Carboxynorspermidine <=> Norspermidine. Carboxynorspermidine <=> Norspermidine + CO2 (R09082, EC 4.1.1.96). Catalysed by carboxynorspermidine decarboxylase: N565_01545.
meso-2,6-Diaminoheptanedioate <=> UDP-N-acetylmuramoyl-L-alanyl-gamma-D-glutamyl-meso-2,6-diaminopimelate. ATP + UDP-N-acetylmuramoyl-L-alanyl-D-glutamate + meso-2,6-Diaminoheptanedioate <=> ADP + Orthophosphate + UDP-N-acetylmuramoyl-L-alanyl-gamma-D-glutamyl-meso-2,6-diaminopimelate (R02788, EC 6.3.2.13). Catalysed by UDP-N-acetylmuramoyl-L-alanyl-D-glutamate--2,6-diaminopimelate ligase: N565_01666.
UDP-N-acetylmuramoyl-L-alanyl-gamma-D-glutamyl-meso-2,6-diaminopimelate <=> UDP-N-acetylmuramoyl-L-alanyl-D-glutamyl-6-carboxy-L-lysyl-D-alanyl-D-alanine. ATP + UDP-N-acetylmuramoyl-L-alanyl-gamma-D-glutamyl-meso-2,6-diaminopimelate + D-Alanyl-D-alanine <=> ADP + Orthophosphate + UDP-N-acetylmuramoyl-L-alanyl-D-glutamyl-6-carboxy-L-lysyl-D-alanyl-D-alanine (R04617, EC 6.3.2.10). Catalysed by UDP-N-acetylmuramoyl-tripeptide--D-alanyl-D-alanine ligase: N565_00818.
UDP-N-acetylmuramoyl-L-alanyl-D-glutamyl-6-carboxy-L-lysyl-D-alanyl-D-alanine <=> Undecaprenyl-diphospho-N-acetylmuramoyl-L-alanyl-D-glutamyl-meso-2,6-diaminopimeloyl-D-alanyl-D-alanine. UDP-N-acetylmuramoyl-L-alanyl-D-glutamyl-6-carboxy-L-lysyl-D-alanyl-D-alanine + di-trans,poly-cis-Undecaprenyl phosphate <=> UMP + Undecaprenyl-diphospho-N-acetylmuramoyl-L-alanyl-D-glutamyl-meso-2,6-diaminopimeloyl-D-alanyl-D-alanine (R05630, EC 2.7.8.13). Catalysed by phospho-N-acetylmuramoyl-pentapeptide-transferase: N565_00465.
Undecaprenyl-diphospho-N-acetylmuramoyl-L-alanyl-D-glutamyl-meso-2,6-diaminopimeloyl-D-alanyl-D-alanine <=> Undecaprenyl-diphospho-N-acetylmuramoyl-(N-acetylglucosamine)-L-alanyl-D-glutamyl-meso-2,6-diaminopimeloyl-D-alanyl-D-alanine. Undecaprenyl-diphospho-N-acetylmuramoyl-L-alanyl-D-glutamyl-meso-2,6-diaminopimeloyl-D-alanyl-D-alanine + UDP-N-acetyl-alpha-D-glucosamine <=> Undecaprenyl-diphospho-N-acetylmuramoyl-(N-acetylglucosamine)-L-alanyl-D-glutamyl-meso-2,6-diaminopimeloyl-D-alanyl-D-alanine + UDP (R05032, EC 2.4.1.227). Catalysed by UDP-N-acetylglucosamine--N-acetylmuramyl-(pentapeptide) pyrophosphoryl-undecaprenol N-acetylglucosamine transferase: N565_01052.
3-Indoleacetonitrile <=> Indole-3-acetate. 3-Indoleacetonitrile + 2 H2O <=> Indole-3-acetate + Ammonia (R03093, EC 3.5.5.1). Catalysed by nitrilase: N565_01069.
3-Hydroxyanthranilate <=> Cinnavalininate. 2 3-Hydroxyanthranilate + 4 Oxygen <=> Cinnavalininate + 2 Superoxide + 2 Hydrogen peroxide + 2 H+ (R02670, EC 1.11.1.6). Catalysed by catalase: N565_01421.
Nicotinate D-ribonucleotide <=> Nicotinate. Nicotinate D-ribonucleotide + Diphosphate + ADP + Orthophosphate <=> Nicotinate + 5-Phospho-alpha-D-ribose 1-diphosphate + ATP + H2O + H+ (R01724, EC 6.3.4.21). Catalysed by nicotinate phosphoribosyltransferase: N565_00211.
Nicotinate D-ribonucleotide <=> Nicotinate D-ribonucleoside. Nicotinate D-ribonucleotide + H2O <=> Nicotinate D-ribonucleoside + Orthophosphate (R03346, EC 3.1.3.5). Catalysed by 5'/3'-nucleotidase: N565_00273.
NAD+ <=> NADP+. ATP + NAD+ <=> ADP + NADP+ (R00104, EC 2.7.1.23). Catalysed by NAD+ kinase: pnk (N565_00675).
NAD+ <=> Nicotinamide. NAD+ + Histone N6-acetyl-L-lysine + H2O <=> Nicotinamide + Histone-L-lysine + O-Acetyl-ADP-ribose + H+ (R10633, EC 2.3.1.286). Catalysed by NAD-dependent protein deacetylase/lipoamidase: N565_01063.
NAD+ <=> Nicotinamide. NAD+ + Protein N6-acetyl-L-lysine + H2O <=> Nicotinamide + Protein lysine + O-Acetyl-ADP-ribose + H+ (R10634, EC 2.3.1.286). Catalysed by NAD-dependent protein deacetylase/lipoamidase: N565_01063.
dGDP <=> dGTP. dGTP + Pyruvate <=> dGDP + Phosphoenolpyruvate (R01858, EC 2.7.1.40). Catalysed by pyruvate kinase: N565_00425.
dGDP <=> dGMP. ATP + dGMP <=> ADP + dGDP (R02090, EC 2.7.4.8). Catalysed by guanylate kinase: N565_01183.
L-Alanine <=> D-Alanine (R00401, EC 5.1.1.1). Catalysed by alanine racemase: N565_00916.
Formate <=> CO2. Formate + NAD+ <=> H+ + CO2 + NADH (R00519, EC 1.17.1.9). Catalysed by formate dehydrogenase major subunit: N565_01541, N565_01542; formate dehydrogenase iron-sulfur subunit: N565_01540; formate dehydrogenase subunit gamma: N565_01539.
L-Arginine <=> D-Arginine (R00567, EC 5.1.1.10). Catalysed by amino-acid racemase: N565_00077.
Indole <=> L-Tryptophan. L-Serine + Indole <=> L-Tryptophan + H2O (R00674, EC 4.2.1.20). Catalysed by tryptophan synthase alpha chain: N565_00383; tryptophan synthase beta chain: N565_00382.
O-Phospho-L-serine <=> L-Cysteine. O-Phospho-L-serine + Hydrogen sulfide <=> L-Cysteine + Orthophosphate (R07274, EC 2.5.1.47). Catalysed by cysteine synthase: N565_00922.
Thiamine <=> 5-(2-Hydroxyethyl)-4-methylthiazole + 4-Amino-5-hydroxymethyl-2-methylpyrimidine. Thiamine + H2O <=> 4-Amino-5-hydroxymethyl-2-methylpyrimidine + 5-(2-Hydroxyethyl)-4-methylthiazole + H+ (R02133, EC 3.5.99.2). Catalysed by thiaminase (transcriptional activator TenA): N565_00472.
4-Amino-5-aminomethyl-2-methylpyrimidine <=> 4-Amino-5-hydroxymethyl-2-methylpyrimidine. 4-Amino-5-aminomethyl-2-methylpyrimidine + H2O <=> 4-Amino-5-hydroxymethyl-2-methylpyrimidine + Ammonia (R09993, EC 3.5.99.2). Catalysed by thiaminase (transcriptional activator TenA): N565_00472.
dTTP <=> dTMP. dTTP + H2O <=> dTMP + Diphosphate (R11323, EC 3.6.1.-). Catalysed by nucleoside triphosphate pyrophosphatase: N565_00542.
Thymidine <=> dTMP. dTMP + H2O <=> Thymidine + Orthophosphate (R01569, EC 3.1.3.5). Catalysed by 5'/3'-nucleotidase: N565_00273.
7,8-Diaminononanoate <=> 8-Amino-7-(carboxyamino)nonanoate. 7,8-Diaminononanoate + CO2 <=> 8-Amino-7-(carboxyamino)nonanoate (R12933, EC 6.3.3.3). Catalysed by dethiobiotin synthetase: N565_00343.
Biotin <=> Biotinyl-5'-AMP. ATP + Biotin <=> Diphosphate + Biotinyl-5'-AMP (R01074, EC 6.3.4.15). Catalysed by BirA family transcriptional regulator, biotin operon repressor / biotin---[acetyl-CoA-carboxylase] ligase: N565_00091.
Biotinyl-5'-AMP <=> Holo-[carboxylase]. Biotinyl-5'-AMP + Apo-[carboxylase] <=> AMP + Holo-[carboxylase] (R05145, EC 6.3.4.15). Catalysed by BirA family transcriptional regulator, biotin operon repressor / biotin---[acetyl-CoA-carboxylase] ligase: N565_00091.
HCO3- <=> CO2. HCO3- + H+ <=> CO2 + H2O (R10092, EC 4.2.1.1). Catalysed by carbonic anhydrase: N565_00218.
Reduced FMN <=> Prenylated FMNH2. Dimethylallyl phosphate + Reduced FMN <=> Prenylated FMNH2 + Orthophosphate (R11225, EC 2.5.1.129). Catalysed by flavin prenyltransferase: N565_00791.
Trimethylamine <=> Trimethylamine N-oxide. Trimethylamine + 2 Ferricytochrome c + H2O <=> Trimethylamine N-oxide + 2 Ferrocytochrome c + 2 H+ (R02560, EC 1.7.2.3). Catalysed by trimethylamine-N-oxide reductase (cytochrome c): N565_00245.
Molybdoenzyme molybdenum cofactor <=> Guanylyl molybdenum cofactor. Molybdoenzyme molybdenum cofactor + GTP <=> Guanylyl molybdenum cofactor + Diphosphate (R11581, EC 2.7.7.77). Catalysed by molybdenum cofactor guanylyltransferase: N565_01386.
5-Oxoproline <=> L-Glutamate. ATP + 5-Oxoproline + 2 H2O <=> ADP + Orthophosphate + L-Glutamate (R00251, EC 3.5.2.9). Catalysed by 5-oxoprolinase (ATP-hydrolysing) subunit A: N565_01568.
Propanoate <=> Propanoyl-CoA. ATP + Propanoate + CoA <=> AMP + Diphosphate + Propanoyl-CoA (R00925, EC 6.2.1.1). Catalysed by acetyl-CoA synthetase: N565_01564.
Propanoate <=> Propanoyl phosphate. ATP + Propanoate <=> ADP + Propanoyl phosphate (R01353, EC 2.7.2.1). Catalysed by acetate kinase: N565_00717.
myo-Inositol 4-phosphate <=> myo-Inositol. myo-Inositol 4-phosphate + H2O <=> myo-Inositol + Orthophosphate (R01186, EC 3.1.3.25). Catalysed by myo-inositol-1(or 4)-monophosphatase: N565_00120.
Agmatine <=> N-Carbamoylputrescine. Agmatine + H2O <=> N-Carbamoylputrescine + Ammonia (R01416, EC 3.5.3.12). Catalysed by agmatine deiminase: N565_00967.
N-Carbamoylputrescine <=> Putrescine. N-Carbamoylputrescine + H2O <=> Putrescine + CO2 + Ammonia (R01152, EC 3.5.1.53). Catalysed by N-carbamoylputrescine amidase: N565_00965.
Carboxyspermidine <=> Spermidine. Carboxyspermidine <=> Spermidine + CO2 (R09081, EC 4.1.1.96). Catalysed by carboxynorspermidine decarboxylase: N565_01545.
Spermidine <=> 1,3-Diaminopropane + 4-Aminobutyraldehyde. Spermidine + Oxygen + H2O <=> 1,3-Diaminopropane + 4-Aminobutyraldehyde + Hydrogen peroxide (R01914, EC 1.5.99.6). Catalysed by spermidine dehydrogenase: N565_01166.
Spermidine <=> 1,3-Diaminopropane + 4-Aminobutyraldehyde. Spermidine + Acceptor + H2O <=> 1,3-Diaminopropane + 4-Aminobutyraldehyde + Reduced acceptor (R01915, EC 1.5.99.6). Catalysed by spermidine dehydrogenase: N565_01166.
Agmatine <=> N1-[(S)-3-amino-3-carboxypropyl]agmatine. N1-[(S)-3-amino-3-carboxypropyl]agmatine + NADP+ + H2O <=> Agmatine + L-Aspartate 4-semialdehyde + NADPH + H+ (R13291, EC 1.5.1.55). Catalysed by carboxyaminopropylagmatine dehydrogenase: N565_00160.
N1-[(S)-3-amino-3-carboxypropyl]agmatine <=> N1-(3-Aminopropyl)agmatine. N1-[(S)-3-amino-3-carboxypropyl]agmatine <=> N1-(3-Aminopropyl)agmatine + CO2 (R13284, EC 4.1.1.127). Catalysed by carboxyaminopropylagmatine decarboxylase: N565_01545.
L-Glutamate 5-semialdehyde <=> L-Glutamate. L-Glutamate 5-semialdehyde + NAD+ + H2O <=> L-Glutamate + NADH + H+ (R00245, EC 1.2.1.88). Catalysed by RHH-type transcriptional regulator, proline utilization regulon repressor / proline dehydrogenase / delta 1-pyrroline-5-carboxylate dehydrogenase: N565_01533.
3'-Phosphoadenylyl sulfate <=> Adenylyl sulfate. 3'-Phosphoadenylyl sulfate + H2O <=> Adenylyl sulfate + Orthophosphate (R00508, EC 3.1.3.7). Catalysed by 3'(2'), 5'-bisphosphate nucleotidase: N565_01709.
UDP-L-arabinose <=> UDP-L-arabinofuranose (R09009, EC 5.4.99.9). Catalysed by UDP-galactopyranose mutase: N565_01472.
sn-Glycerol 3-phosphate <=> Glycerone phosphate. sn-Glycerol 3-phosphate + NAD+ <=> Glycerone phosphate + NADH + H+ (R00842, EC 1.1.1.94). Catalysed by glycerol-3-phosphate dehydrogenase (NAD(P)+): N565_01202.
sn-Glycerol 3-phosphate <=> Glycerone phosphate. sn-Glycerol 3-phosphate + NADP+ <=> Glycerone phosphate + NADPH + H+ (R00844, EC 1.1.1.94). Catalysed by glycerol-3-phosphate dehydrogenase (NAD(P)+): N565_01202.
sn-Glycerol 3-phosphate <=> 1-Acyl-sn-glycerol 3-phosphate. Acyl phosphate + sn-Glycerol 3-phosphate <=> 1-Acyl-sn-glycerol 3-phosphate + Orthophosphate (R12241, EC 2.3.1.275). Catalysed by acyl phosphate:glycerol-3-phosphate acyltransferase: N565_00391.
1-Organyl-2-lyso-sn-glycero-3-phosphocholine <=> 1-Radyl-2-acyl-sn-glycero-3-phosphocholine. 1-Radyl-2-acyl-sn-glycero-3-phosphocholine + H2O <=> 1-Organyl-2-lyso-sn-glycero-3-phosphocholine + Carboxylate (R07387, EC 3.1.1.4). Catalysed by phospholipase A1/A2: N565_01387.
1,2-Diacyl-sn-glycerol <=> Phosphatidate. ATP + 1,2-Diacyl-sn-glycerol <=> ADP + Phosphatidate (R02240, EC 2.7.1.107). Catalysed by diacylglycerol kinase (ATP): N565_00238.
1-Aminocyclopropane-1-carboxylate <=> 2-Oxobutanoate. 1-Aminocyclopropane-1-carboxylate + H2O <=> 2-Oxobutanoate + Ammonia (R00997, EC 3.5.99.7). Catalysed by 1-aminocyclopropane-1-carboxylate deaminase: N565_00634.
CDP-diacylglycerol <=> Phosphatidylglycerophosphate. CDP-diacylglycerol + sn-Glycerol 3-phosphate <=> CMP + Phosphatidylglycerophosphate (R01801, EC 2.7.8.5). Catalysed by CDP-diacylglycerol---glycerol-3-phosphate 3-phosphatidyltransferase: N565_01078.
Phosphatidylglycerophosphate <=> Phosphatidylglycerol. Phosphatidylglycerophosphate + H2O <=> Phosphatidylglycerol + Orthophosphate (R02029, EC 3.1.3.27). Catalysed by phosphatidylglycerophosphatase A: N565_01632.
D-Glucose 6-phosphate <=> D-Fructose 6-phosphate (R00771, EC 5.3.1.9). Catalysed by glucose-6-phosphate isomerase: N565_01562.
Cys-Gly <=> Glycine + L-Cysteine. Cys-Gly + H2O <=> L-Cysteine + Glycine (R00899, EC 3.4.11.1, 3.4.13.-). Catalysed by leucyl aminopeptidase: N565_00939; dipeptidase D: N565_00994.
R-S-Cysteinylglycine <=> S-Substituted L-cysteine. R-S-Cysteinylglycine + H2O <=> S-Substituted L-cysteine + Glycine (R04951, EC 3.4.11.1, 3.4.13.-). Catalysed by leucyl aminopeptidase: N565_00939; dipeptidase D: N565_00994.
Nitroalkane <=> Nitrite. Ethylnitronate + Oxygen + Reduced FMN <=> Acetaldehyde + Nitrite + FMN + H2O (R00025, EC 1.13.12.16). Catalysed by nitronate monooxygenase: N565_01275.
L-Asparagine <=> L-Aspartate. L-Asparagine + H2O <=> L-Aspartate + Ammonia (R00485, EC 3.5.1.1). Catalysed by L-asparaginase: N565_00028.
Nitrile <=> Ammonia. Nitrile + 2 H2O <=> Carboxylate + Ammonia (R00540, EC 3.5.5.1). Catalysed by nitrilase: N565_01069.
ITP <=> IMP. ITP + H2O <=> IMP + Diphosphate (R00720, EC 3.6.1.66). Catalysed by XTP/dITP diphosphohydrolase: N565_01410.
ITP <=> IDP. ATP + IDP <=> ADP + ITP (R00722, EC 2.7.4.6). Catalysed by nucleoside-diphosphate kinase: N565_00367.
Ethanol <=> Acetaldehyde. Ethanol + NADP+ <=> Acetaldehyde + NADPH + H+ (R00746, EC 1.1.1.2). Catalysed by alcohol dehydrogenase (NADP+): N565_01575.
O-Acetyl-L-homoserine <=> L-Homocysteine. O-Acetyl-L-homoserine + Hydrogen sulfide <=> L-Homocysteine + Acetate (R01287, EC 2.5.1.49). Catalysed by O-acetylhomoserine (thiol)-lyase: N565_01757.
Acyl-[acyl-carrier protein] <=> trans-2,3-Dehydroacyl-[acyl-carrier protein]. Acyl-[acyl-carrier protein] + NADP+ <=> trans-2,3-Dehydroacyl-[acyl-carrier protein] + NADPH + H+ (R01404, EC 1.3.1.10). Catalysed by enoyl-[acyl-carrier protein] reductase I: N565_01437.
Deoxycytidine <=> dCMP. dCMP + H2O <=> Deoxycytidine + Orthophosphate (R01664, EC 3.1.3.5). Catalysed by 5'/3'-nucleotidase: N565_00273.
(R)-S-Lactoylglutathione <=> (R)-Lactate. (R)-S-Lactoylglutathione + H2O <=> Glutathione + (R)-Lactate (R01736, EC 3.1.2.6). Catalysed by hydroxyacylglutathione hydrolase: N565_00832.
2-Keto-D-gluconic acid <=> D-Gluconic acid. D-Gluconic acid + FAD <=> 2-Keto-D-gluconic acid + FADH2 (R01741, EC 1.1.99.3). Catalysed by gluconate 2-dehydrogenase alpha chain: N565_00447; gluconate 2-dehydrogenase gamma chain: N565_00446.
O-Acetyl-L-homoserine <=> L-Homoserine. Acetyl-CoA + L-Homoserine <=> CoA + O-Acetyl-L-homoserine (R01776, EC 2.3.1.31). Catalysed by homoserine O-succinyltransferase/O-acetyltransferase: N565_01756.
O-Acetyl-L-homoserine <=> L-Homocysteine. O-Acetyl-L-homoserine + Thiosulfate + Thioredoxin + H+ <=> L-Homocysteine + Sulfite + Thioredoxin disulfide + Acetate (R02026). Catalysed by O-acetylhomoserine (thiol)-lyase: N565_01757.
(S)-Lactaldehyde <=> (S)-Lactate. (S)-Lactaldehyde + NAD+ + H2O <=> (S)-Lactate + NADH + H+ (R01446, EC 1.2.1.22). Catalysed by lactaldehyde dehydrogenase / glycolaldehyde dehydrogenase: N565_00525.
Arachidonate <=> Phosphatidylcholine. Phosphatidylcholine + H2O <=> 1-Acyl-sn-glycero-3-phosphocholine + Arachidonate (R01317, EC 3.1.1.4). Catalysed by phospholipase A1/A2: N565_01387.
Nicotinamide-beta-riboside <=> Nicotinamide D-ribonucleotide. Nicotinamide D-ribonucleotide + H2O <=> Nicotinamide-beta-riboside + Orthophosphate (R02323, EC 3.1.3.5). Catalysed by 5'/3'-nucleotidase: N565_00273.
Nicotinamide D-ribonucleotide <=> NAD+. ATP + Nicotinamide D-ribonucleotide <=> Diphosphate + NAD+ (R00137, EC 2.7.7.18). Catalysed by nicotinate-nucleotide adenylyltransferase: N565_01441.
Nicotinamide D-ribonucleotide <=> Nicotinate D-ribonucleotide. Nicotinamide D-ribonucleotide + H2O <=> Nicotinate D-ribonucleotide + Ammonia (R02322, EC 3.5.1.42). Catalysed by nicotinamide-nucleotide amidase: N565_01074.
Deoxyuridine <=> dUMP. dUMP + H2O <=> Deoxyuridine + Orthophosphate (R02102, EC 3.1.3.5). Catalysed by 5'/3'-nucleotidase: N565_00273.
beta-D-Fructose 6-phosphate <=> alpha-D-Glucose 6-phosphate. alpha-D-Glucose 6-phosphate <=> beta-D-Fructose 6-phosphate (R02740, EC 5.3.1.9). Catalysed by glucose-6-phosphate isomerase: N565_01562.
3-Oxoacyl-[acyl-carrier protein] <=> (3R)-3-Hydroxyacyl-[acyl-carrier protein]. (3R)-3-Hydroxyacyl-[acyl-carrier protein] + NADP+ <=> 3-Oxoacyl-[acyl-carrier protein] + NADPH + H+ (R02767, EC 1.1.1.100). Catalysed by 3-oxoacyl-[acyl-carrier protein] reductase: N565_00467.
(3R)-3-Hydroxyacyl-[acyl-carrier protein] <=> trans-2,3-Dehydroacyl-[acyl-carrier protein]. (3R)-3-Hydroxyacyl-[acyl-carrier protein] <=> trans-2,3-Dehydroacyl-[acyl-carrier protein] + H2O (R10208, EC 4.2.1.59). Catalysed by 3-hydroxyacyl-[acyl-carrier-protein] dehydratase: N565_00254.
UDP-N-acetylmuramoyl-L-alanine <=> UDP-N-acetylmuramoyl-L-alanyl-D-glutamate. ATP + UDP-N-acetylmuramoyl-L-alanine + D-Glutamate <=> ADP + Orthophosphate + UDP-N-acetylmuramoyl-L-alanyl-D-glutamate (R02783, EC 6.3.2.9). Catalysed by UDP-N-acetylmuramoylalanine--D-glutamate ligase: murD (N565_01975).
UDP-N-acetylmuramoyl-L-alanyl-gamma-D-glutamyl-L-lysine <=> UDPMurNAc(oyl-L-Ala-D-gamma-Glu-L-Lys-D-Ala-D-Ala). ATP + UDP-N-acetylmuramoyl-L-alanyl-gamma-D-glutamyl-L-lysine + D-Alanyl-D-alanine <=> ADP + Orthophosphate + UDPMurNAc(oyl-L-Ala-D-gamma-Glu-L-Lys-D-Ala-D-Ala) (R04573, EC 6.3.2.10). Catalysed by UDP-N-acetylmuramoyl-tripeptide--D-alanyl-D-alanine ligase: N565_00818.
UDPMurNAc(oyl-L-Ala-D-gamma-Glu-L-Lys-D-Ala-D-Ala) <=> MurAc(oyl-L-Ala-D-gamma-Glu-L-Lys-D-Ala-D-Ala)-diphospho-undecaprenol. UDPMurNAc(oyl-L-Ala-D-gamma-Glu-L-Lys-D-Ala-D-Ala) + di-trans,poly-cis-Undecaprenyl phosphate <=> UMP + MurAc(oyl-L-Ala-D-gamma-Glu-L-Lys-D-Ala-D-Ala)-diphospho-undecaprenol (R05629, EC 2.7.8.13). Catalysed by phospho-N-acetylmuramoyl-pentapeptide-transferase: N565_00465.
MurAc(oyl-L-Ala-D-gamma-Glu-L-Lys-D-Ala-D-Ala)-diphospho-undecaprenol <=> Undecaprenyl-diphospho-N-acetylmuramoyl-(N-acetylglucosamine)-L-alanyl-gamma-D-glutamyl-L-lysyl-D-alanyl-D-alanine. MurAc(oyl-L-Ala-D-gamma-Glu-L-Lys-D-Ala-D-Ala)-diphospho-undecaprenol + UDP-N-acetyl-alpha-D-glucosamine <=> Undecaprenyl-diphospho-N-acetylmuramoyl-(N-acetylglucosamine)-L-alanyl-gamma-D-glutamyl-L-lysyl-D-alanyl-D-alanine + UDP (R05662, EC 2.4.1.227). Catalysed by UDP-N-acetylglucosamine--N-acetylmuramyl-(pentapeptide) pyrophosphoryl-undecaprenol N-acetylglucosamine transferase: N565_01052.
XTP <=> Xanthosine 5'-phosphate. XTP + H2O <=> Xanthosine 5'-phosphate + Diphosphate (R02720, EC 3.6.1.66). Catalysed by XTP/dITP diphosphohydrolase: N565_01410.
Pantetheine <=> Pantetheine 4'-phosphate. ATP + Pantetheine <=> ADP + Pantetheine 4'-phosphate (R02971, EC 2.7.1.33). Catalysed by type III pantothenate kinase: N565_00427.
3-Mercaptolactate <=> Mercaptopyruvate. 3-Mercaptolactate + NAD+ <=> Mercaptopyruvate + NADH + H+ (R03104, EC 1.1.1.27). Catalysed by L-lactate dehydrogenase: N565_01173.
UDP-N-acetylmuramoyl-L-alanine <=> UDP-N-acetylmuramate. ATP + UDP-N-acetylmuramate + L-Alanine <=> ADP + Orthophosphate + UDP-N-acetylmuramoyl-L-alanine (R03193, EC 6.3.2.8). Catalysed by UDP-N-acetylmuramate--alanine ligase: N565_01067.
3'-AMP <=> Adenosine. 3'-AMP + H2O <=> Adenosine + Orthophosphate (R01562, EC 3.1.3.6). Catalysed by 5'/3'-nucleotidase: N565_00273.
3'-UMP <=> Uridine. 3'-UMP + H2O <=> Uridine + Orthophosphate (R01877, EC 3.1.3.6). Catalysed by 5'/3'-nucleotidase: N565_00273.
Carbamate <=> Carbamoyl phosphate. ATP + Carbamate <=> ADP + Carbamoyl phosphate (R01395, EC 6.3.5.5). Catalysed by carbamoyl-phosphate synthase large subunit: carB; carbamoyl-phosphate synthase small subunit: N565_01524.
D-Allose 6-phosphate <=> D-Allulose 6-phosphate (R09030, EC 5.3.1.6). Catalysed by ribose 5-phosphate isomerase B: N565_00935.
Hydrogen selenide <=> Selenophosphoric acid. ATP + Hydrogen selenide + H2O <=> AMP + Selenophosphoric acid + Orthophosphate (R03595, EC 2.7.9.3). Catalysed by selenide, water dikinase: N565_01534.
Selenophosphoric acid <=> L-Selenocysteinyl-tRNA(Sec). L-Seryl-tRNA(Sec) + Selenophosphoric acid <=> L-Selenocysteinyl-tRNA(Sec) + Orthophosphate (R08219, EC 2.9.1.1). Catalysed by L-seryl-tRNA(Ser) seleniumtransferase: N565_01414.
Linoleate <=> Phosphatidylcholine. Phosphatidylcholine + H2O <=> 1-Acyl-sn-glycero-3-phosphocholine + Linoleate (R07064, EC 3.1.1.4). Catalysed by phospholipase A1/A2: N565_01387.
Glutaminyl-tRNA <=> L-Glutamyl-tRNA(Gln). Glutaminyl-tRNA + L-Glutamate + Orthophosphate + ADP <=> L-Glutamyl-tRNA(Gln) + L-Glutamine + ATP + H2O (R03905, EC 6.3.5.7). Catalysed by aspartyl-tRNA(Asn)/glutamyl-tRNA(Gln) amidotransferase subunit A: gatA (N565_01072); aspartyl-tRNA(Asn)/glutamyl-tRNA(Gln) amidotransferase subunit B: gatB (N565_01203); aspartyl-tRNA(Asn)/glutamyl-tRNA(Gln) amidotransferase subunit C: N565_00430.
3'-CMP <=> Cytidine. 3'-CMP + H2O <=> Cytidine + Orthophosphate (R02370, EC 3.1.3.6). Catalysed by 5'/3'-nucleotidase: N565_00273.
L-Selenocystathionine <=> Selenohomocysteine. L-Selenocystathionine + H2O <=> Selenohomocysteine + Ammonia + Pyruvate (R04941, EC 4.4.1.13). Catalysed by cysteine-S-conjugate beta-lyase: N565_01429.
Selenohomocysteine <=> L-Selenomethionine. Selenohomocysteine + 5-Methyltetrahydropteroyltri-L-glutamate <=> L-Selenomethionine + Tetrahydropteroyltri-L-glutamate (R09365, EC 2.1.1.14). Catalysed by 5-methyltetrahydropteroyltriglutamate--homocysteine methyltransferase: N565_01207.
L-Selenomethionine <=> Selenomethionyl-tRNA(Met). ATP + L-Selenomethionine + tRNA(Met) <=> AMP + Diphosphate + Selenomethionyl-tRNA(Met) (R04773, EC 6.1.1.10). Catalysed by methionyl-tRNA synthetase: N565_00858.
Guanosine 3'-phosphate <=> Guanosine. Guanosine 3'-phosphate + H2O <=> Guanosine + Orthophosphate (R02148, EC 3.1.3.6). Catalysed by 5'/3'-nucleotidase: N565_00273.
1-(1-Alkenyl)-sn-glycero-3-phosphoethanolamine <=> O-1-Alk-1-enyl-2-acyl-sn-glycero-3-phosphoethanolamine. O-1-Alk-1-enyl-2-acyl-sn-glycero-3-phosphoethanolamine + H2O <=> 1-(1-Alkenyl)-sn-glycero-3-phosphoethanolamine + Carboxylate (R07379, EC 3.1.1.4). Catalysed by phospholipase A1/A2: N565_01387.
L-Allothreonine <=> L-2-Amino-3-oxobutanoic acid. L-Allothreonine + NADP+ <=> L-2-Amino-3-oxobutanoic acid + NADPH + H+ (R10851, EC 1.1.1.381). Catalysed by 3-hydroxy acid dehydrogenase / malonic semialdehyde reductase: N565_00853.
(S)-2-Aminobutanoate <=> 2-Oxobutanoate. (S)-2-Aminobutanoate + 2-Oxoglutarate <=> 2-Oxobutanoate + L-Glutamate (R10991, EC 2.6.1.42). Catalysed by branched-chain amino acid aminotransferase: N565_00250.
H. pylori KDO2-lipid IVA <=> Stearoyl-KDO2-lipid IVA. Octadecanoyl-[acyl-carrier protein] + H. pylori KDO2-lipid IVA <=> Stearoyl-KDO2-lipid IVA + Acyl-carrier protein (R12193, EC 2.3.1.-). Catalysed by Kdo2-lipid IVA lauroyltransferase/acyltransferase: N565_01145.
Acyl-[acyl-carrier protein] <=> Acyl phosphate. Acyl-[acyl-carrier protein] + Orthophosphate <=> Acyl phosphate + Acyl-carrier protein (R12240, EC 2.3.1.274). Catalysed by phosphate acyltransferase: N565_00364.
beta-L-Fucopyranose <=> L-Fucono-1,5-lactone. beta-L-Fucopyranose + NADP+ <=> L-Fucono-1,5-lactone + NADPH + H+ (R13105, EC 1.1.1.435). Catalysed by L-fucose dehydrogenase: N565_00521.
2-Dehydro-3-deoxy-L-fuconate <=> (S)-Lactaldehyde. 2-Dehydro-3-deoxy-L-fuconate <=> Pyruvate + (S)-Lactaldehyde (R13181, EC 4.1.2.64). Catalysed by 2-dehydro-3-deoxy-L-fuconate aldolase: N565_00517.
Acyl-[acyl-carrier protein] + Malonyl-[acyl-carrier protein] <=> 3-Oxoacyl-[acyl-carrier protein] + CO2 + Acyl-carrier protein (R02768, EC 2.3.1.179). Catalysed by 3-oxoacyl-[acyl-carrier-protein] synthase II: N565_00474.

Other genes on the map:
N565_01520: cbb3-type cytochrome c oxidase subunit I [K00404; EC 7.1.1.9]
N565_01519: peptidase S13 [K00405]
N565_01517: cytochrome Cbb3 [K00406]
N565_01518: cytochrome B561 [K00407]
N565_01192: ubiquinol cytochrome C oxidoreductase [K00411; EC 7.1.1.8]
N565_01191: ubiquinol cytochrome C oxidoreductase [K00412]
N565_01190: cytochrome C [K00413]
N565_01209: ATP synthase F0F1 subunit A [K02108]
N565_00094: ATP synthase F0F1 subunit B' [K02109]
N565_00095: ATP synthase F0F1 subunit B [K02109]
N565_00946: ATP F0F1 synthase subunit C [K02110]
N565_00097: ATP F0F1 synthase subunit alpha [K02111; EC 7.1.2.2, 7.2.2.1]
N565_00099: ATP F0F1 synthase subunit beta [K02112; EC 7.1.2.2, 7.2.2.1]
N565_00096: ATP F0F1 synthase subunit delta [K02113]
N565_00100: ATP synthase F0F1 subunit epsilon [K02114]
N565_00098: ATP synthase F0F1 subunit gamma [K02115]
N565_01144: glycosyl transferase family 1 [K02841; EC 2.4.99.23]
N565_01156: ADP-heptose--LPS heptosyltransferase [K02843; EC 2.4.99.24]
N565_00559: penicillin-binding protein [K03587; EC 3.4.16.4]
N565_00543: penicillin-binding protein [K05366; EC 2.4.99.28, 3.4.16.4]
N565_00686: penicillin-binding protein [K05515; EC 3.4.16.4]
N565_01161: cytochrome C [K08738]

Modules complete in this genome:
Valine/isoleucine biosynthesis, pyruvate => valine / 2-oxobutanoate => isoleucine (M00019)
Serine biosynthesis, glycerate-3P => serine (M00020)
Cysteine biosynthesis, serine => cysteine (M00021)
Shikimate pathway, phosphoenolpyruvate + erythrose-4P => chorismate (M00022)
Tryptophan biosynthesis, chorismate => tryptophan (M00023)
Histidine biosynthesis, PRPP => histidine (M00026)
Adenine ribonucleotide biosynthesis, IMP => ADP,ATP (M00049)
Guanine ribonucleotide biosynthesis, IMP => GDP,GTP (M00050)
Pyrimidine ribonucleotide biosynthesis, UMP => UDP/UTP,CDP/CTP (M00052)
Cytochrome c oxidase, cbb3-type (M00156)
Deoxyribonucleotide biosynthesis, ADP/GDP/CDP/UDP => dATP/dGTP/dCTP/dUTP (M00053)
CMP-KDO biosynthesis, ribulose-5P => CMP-KDO (M00063)
ADP-LDmanHep biosynthesis, sedoheptulose-7P => ADP-LDmanHep (M00064)
NADH:quinone oxidoreductase, prokaryotes (M00144)
Citrate cycle, first carbon oxidation, oxaloacetate => 2-oxoglutarate (M00010)
Glycolysis, core module involving three-carbon compounds (M00002)
Gluconeogenesis, oxaloacetate => fructose-6P (M00003)
PRPP biosynthesis, ribose-5P => PRPP (M00005)
Pentose phosphate pathway, non-oxidative phase, fructose-6P => ribose-5P (M00007)
Proline biosynthesis, glutamate => proline (M00015)
Lysine biosynthesis, succinyl-DAP pathway, aspartate => lysine (M00016)
Threonine biosynthesis, aspartate => homoserine => threonine (M00018)
Coenzyme A biosynthesis, pantothenate => CoA (M00120)
Heme biosynthesis, plants and bacteria, glutamate => heme (M00121)
Biotin biosynthesis, pimeloyl-ACP/CoA => biotin (M00123)
Cytochrome bc1 complex respiratory unit (M00151)
Dissimilatory nitrate reduction, nitrate => ammonia (M00530)
Isoleucine biosynthesis, threonine => 2-oxobutanoate => isoleucine (M00570)
Pimeloyl-ACP biosynthesis, BioC-BioH pathway, malonyl-ACP => pimeloyl-ACP (M00572)
F-type ATPase, prokaryotes and chloroplasts (M00157)
Phosphate acetyltransferase-acetate kinase pathway, acetyl-CoA => acetate (M00579)
Leucine biosynthesis, 2-oxoisovalerate => 2-oxoisocaproate (M00432)
Fatty acid biosynthesis, initiation (M00082)
Fatty acid biosynthesis, elongation (M00083)
Pyruvate oxidation, pyruvate => acetyl-CoA (M00307)
Phosphatidylethanolamine (PE) biosynthesis, PA => PS => PE (M00093)
Arginine biosynthesis, ornithine => arginine (M00844)
Molybdenum cofactor biosynthesis, GTP => molybdenum cofactor (M00880)
Menaquinone biosynthesis, modified futalosine pathway (M00931)
CMP-Neu5Ac biosynthesis, bacteria, UDP-GlcNAc => CMP-Neu5Ac (M00922)
Proline degradation, proline => glutamate (M00970)
UDP-GlcNAc biosynthesis, prokaryotes, Fru-6P => UDP-GlcNAc (M00909)
UDP-MurNAc biosynthesis, Fru-6P => UDP-MurNAc (M00995)
GDP-DDmanHep biosynthesis, sedoheptulose-7P => GDP-DDmanHep (M01028)
PreQ1 biosynthesis, GTP => 7-Aminomethyl-7-deazaguanine (M00988)
CMP-Pse5Ac7Ac biosynthesis, UDP-GlcNAc => CMP-Pse5Ac7Ac (M01007)
UDP-BacNAc4NAc biosynthesis, UDP-GlcNAc => UDP-BacNAc4NAc (M01010)
CMP-Leg5Ac7Ac biosynthesis, UDP-BacNAc4NAc => CMP-Leg5Ac7Ac (M01011)
UDP-Galf biosynthesis, UDP-Glc => UDP-Galf (M01004)

Related pathways:
Glycolysis / Gluconeogenesis; Citrate cycle (TCA cycle); Pentose phosphate pathway; Pentose and glucuronate interconversions; Fructose and mannose metabolism; Galactose metabolism; Fatty acid biosynthesis; Mycolic acid biosynthesis; Secondary bile acid biosynthesis; Ubiquinone and other terpenoid-quinone biosynthesis; Oxidative phosphorylation; Arginine biosynthesis; Purine metabolism; Pyrimidine metabolism; Alanine, aspartate and glutamate metabolism; Glycine, serine and threonine metabolism; Monobactam biosynthesis; Cysteine and methionine metabolism; Valine, leucine and isoleucine degradation; Valine, leucine and isoleucine biosynthesis; Lysine biosynthesis; Arginine and proline metabolism; Carbapenem biosynthesis; Histidine metabolism; Tyrosine metabolism; Phenylalanine metabolism; Tryptophan metabolism; Phenylalanine, tyrosine and tryptophan biosynthesis; Novobiocin biosynthesis; beta-Alanine metabolism; Taurine and hypotaurine metabolism; Selenocompound metabolism; Cyanoamino acid metabolism; D-Amino acid metabolism; Glutathione metabolism; Starch and sucrose metabolism; Amino sugar and nucleotide sugar metabolism; Streptomycin biosynthesis; Lipopolysaccharide biosynthesis; O-Antigen nucleotide sugar biosynthesis; Exopolysaccharide biosynthesis; Peptidoglycan biosynthesis; Teichoic acid biosynthesis; Glycerolipid metabolism; Inositol phosphate metabolism; Glycerophospholipid metabolism; Ether lipid metabolism; alpha-Linolenic acid metabolism; Pyruvate metabolism; Aminobenzoate degradation; Glyoxylate and dicarboxylate metabolism; Propanoate metabolism; Butanoate metabolism; C5-Branched dibasic acid metabolism; One carbon pool by folate; Methane metabolism; Carbon fixation by Calvin cycle; Other carbon fixation pathways; Thiamine metabolism; Riboflavin metabolism; Vitamin B6 metabolism; Nicotinate and nicotinamide metabolism; Pantothenate and CoA biosynthesis; Biotin metabolism; Folate biosynthesis; Porphyrin metabolism; Terpenoid backbone biosynthesis; Nitrogen metabolism; Sulfur metabolism; Biosynthesis of various plant secondary metabolites
